Nucleotide metabolism in an organism or community that the file does not name (part 4 of 7)
Subsystem of Model Exported from COBRA Toolbox (gksuraishkumar/SPUM), a genome-scale metabolic model of an organism or community that the file does not name. It holds 1139 reactions and 797 genes.

reaction | equation | compartment | EC | gene rule | PMID
bm01596: anteisopentadecanoyl-lipoteichoic acid synthesis (n=24), linked, glucose substituted | 24 UDP-glucose + Anteisopentadecanoyllipoteichoic acid (n=24), linked, unsubstituted <-> 24 UDP + Anteisopentadecanoyllipoteichoic acid (n=24), linked, glucose substituted | cytoplasm | 2.4.1.187 | COBRAProtein1091 [BMD_5115] | -
bm01605: anteisopentadecanoyl-lipoteichoic acid synthesis (n=24), linked, N-acetylglucosamine substituted | 24 UDP-N-acetyl-D-glucosamine + Anteisopentadecanoyllipoteichoic acid (n=24), linked, unsubstituted <-> 24 UDP + Anteisopentadecanoyllipoteichoic acid (n=24), linked, N-acetyl-D-glucosamine | cytoplasm | 2.7.8.0 | COBRAProtein1099 [BMD_5109] | -
bm00587: isohexadecanoyl-UDP-glucosyltransferase (monoglucosyl) | UDP-glucose + 1,2-Diisohexadecanoyl-sn-glycerol <-> UDP + Monoglucosyl-1,2 diisohexadecanoylglycerol | cytoplasm | 2.4.1.315 | COBRAProtein500 [BMD_1644] | -
bm01579: isohexadecanoyl-UDP-glucosyltransferase (diglucosyl) | UDP-glucose + Monoglucosyl-1,2 diisohexadecanoylglycerol <-> UDP + Diglucosyl-1,2 diisohexadecanoylglycerol | cytoplasm | - | COBRAProtein1100 [BMD_1450] | -
bm01588: isohexadecanoyl-lipoteichoic acid synthesis (n=24), linked, unsubstituted | Diglucosyl-1,2 diisohexadecanoylglycerol + 24 CDP-glycerol <-> 24 CMP + Isohexadecanoyllipoteichoic acid (n=24), linked, unsubstituted | cytoplasm | 2.7.8.33, 2.7.8.35 | COBRAProtein1101 [BMD_5112] | -
bm01597: isohexadecanoyl-lipoteichoic acid synthesis (n=24), linked, glucose substituted | 24 UDP-glucose + Isohexadecanoyllipoteichoic acid (n=24), linked, unsubstituted <-> 24 UDP + Isohexadecanoyllipoteichoic acid (n=24), linked, glucose substituted | cytoplasm | 2.4.1.187 | COBRAProtein1091 [BMD_5115] | -
bm01606: isohexadecanoyl-lipoteichoic acid synthesis (n=24), linked, N-acetylglucosamine substituted | 24 UDP-N-acetyl-D-glucosamine + Isohexadecanoyllipoteichoic acid (n=24), linked, unsubstituted <-> 24 UDP + Isohexadecanoyllipoteichoic acid (n=24), linked, N-acetyl-D-glucosamine | cytoplasm | 2.7.8.0 | COBRAProtein1099 [BMD_5109] | -
bm01564: Poly(glycerol-phosphate) alpha-glucosyltransferase | 45 UDP-glucose + Prenol-45n teichoic acid <-> 45 UDP + Prenol-45n teichoic acid-glucose substituted | cytoplasm | 2.4.1.52 | - | -
bm00344: alpha-galactosidase | H2O + Raffinose -> D-Galactose + Sucrose | cytoplasm | 3.2.1.22 | COBRAProtein333 [BMD_2737] or COBRAProtein332 [BMD_0459] | -
bm00507: alcohol dehydrogenase (NADP+) | H+ + NADPH + D-Glyceraldehyde <-> NADP+ + Glycerol | cytoplasm | 1.1.1.21 | - | -
bm01639: palmitoyl-cardiolipin synthase | 2 Phosphatidylglycerol dihexadecanoyl <-> Glycerol + Palmitoylcardiolipin (B. subtilis) | cytoplasm | 2.7.8.0 | COBRAProtein506 [BMD_5173] or COBRAProtein505 [BMD_1477] or COBRAProtein504 [BMD_0720] or COBRAProtein503 [BMD_0484] | -
bm01640: myristoyl-cardiolipin synthase | 2 Phosphatidylglycerol ditetradecanoyl <-> Glycerol + Myristoylcardiolipin (B. subtilis) | cytoplasm | 2.7.8.0 | COBRAProtein506 [BMD_5173] or COBRAProtein505 [BMD_1477] or COBRAProtein504 [BMD_0720] or COBRAProtein503 [BMD_0484] | -
bm01641: stearoyl-cardiolipin synthase | 2 Phosphatidylglycerol dioctadecanoyl <-> Glycerol + Stearoylcardiolipin (B. subtilis) | cytoplasm | 2.7.8.0 | COBRAProtein506 [BMD_5173] or COBRAProtein505 [BMD_1477] or COBRAProtein504 [BMD_0720] or COBRAProtein503 [BMD_0484] | -
bm01642: isoheptadecanoyl-cardiolipin synthase | 2 Diisoheptadecanoylphosphatidylglycerol <-> Glycerol + Isoheptadecanoylcardiolipin (B. subtilis) | cytoplasm | 2.7.8.0 | COBRAProtein506 [BMD_5173] or COBRAProtein505 [BMD_1477] or COBRAProtein504 [BMD_0720] or COBRAProtein503 [BMD_0484] | -
bm01643: anteisoheptadecanoyl-cardiolipin synthase | 2 Dianteisoheptadecanoylphosphatidylglycerol <-> Glycerol + Anteisoheptadecanoylcardiolipin (B. subtilis) | cytoplasm | 2.7.8.0 | COBRAProtein506 [BMD_5173] or COBRAProtein505 [BMD_1477] or COBRAProtein504 [BMD_0720] or COBRAProtein503 [BMD_0484] | -
bm01644: isopentadecanoyl-cardiolipin synthase | 2 Diisopentadecanoylphosphatidylglycerol <-> Glycerol + Isopentadecanoylcardiolipin (B. subtilis) | cytoplasm | 2.7.8.0 | COBRAProtein506 [BMD_5173] or COBRAProtein505 [BMD_1477] or COBRAProtein504 [BMD_0720] or COBRAProtein503 [BMD_0484] | -
bm01645: anteisopentadecanoyl-cardiolipin synthase | 2 Dianteisopentadecanoylphosphatidylglycerol <-> Glycerol + Anteisopentadecanoylcardiolipin (B. subtilis) | cytoplasm | 2.7.8.0 | COBRAProtein506 [BMD_5173] or COBRAProtein505 [BMD_1477] or COBRAProtein504 [BMD_0720] or COBRAProtein503 [BMD_0484] | -
bm00936: ribonucleoside-triphosphate reductase | thioredoxindithiol + GTP <-> H2O + thioredoxindisulfide + dGTP | cytoplasm | 1.17.4.2 | - | -
bm00925: uridine kinase | dGTP + Cytidine -> H+ + CMP + dGDP | cytoplasm | 2.7.1.48 | COBRAProtein705 [BMD_4589] | -
bm00838: guanylate kinase | ATP + dGMP <-> ADP + dGDP | cytoplasm | 2.7.4.8 | COBRAProtein679 [BMD_4231] | -
bm00845: nucleoside-diphosphate kinase | ATP + dGDP -> ADP + dGTP | cytoplasm | 2.7.4.6 | COBRAProtein677 [BMD_4314] | -
bm00930: uridine kinase | dGTP + Uridine -> H+ + dGDP + UDP-N-acetylmuramoyl-L-alanyl-D-glutamyl-meso-2,6-diaminopimeloyl-D-alanyl-D-alanine | cytoplasm | 2.7.1.48 | COBRAProtein705 [BMD_4589] | -
bm00846: pyruvate kinase | H+ + Phosphoenolpyruvate + dGDP -> Pyruvate + dGTP | cytoplasm | 2.7.1.40 | COBRAProtein258 [BMD_1526] or COBRAProtein259 [BMD_4760] | -
bm01158: 4-hydroxy-tetrahydrodipicolinate synthase | Pyruvate + L-Aspartate4-semialdehyde -> H2O + (2S,4S)-4-Hydroxy-2,3,4,5-tetrahydrodipicolinate | cytoplasm | 4.3.3.7 | COBRAProtein1036 [BMD_1694] | -
bm00014: 2,3,4,5-tetrahydrodipicolinate:NAD+ 4-oxidoreductase | NADH + H+ + (2S,4S)-4-Hydroxy-2,3,4,5-tetrahydrodipicolinate -> NAD+ + H2O + 2,3,4,5-Tetrahydrodipicolinate | cytoplasm | 1.17.1.8 | COBRAProtein23 [BMD_1365] | -
bm00015: 2,3,4,5-tetrahydrodipicolinate:NADP+ 4-oxidoreductase | H+ + NADPH + (2S,4S)-4-Hydroxy-2,3,4,5-tetrahydrodipicolinate -> H2O + NADP+ + 2,3,4,5-Tetrahydrodipicolinate | cytoplasm | 1.17.1.8 | COBRAProtein23 [BMD_1365] | -
bm01163: 4-hydroxy-2-oxovalerate aldolase | Pyruvate + Acetaldehyde <-> 4-Hydroxy-2-oxopentanoate | cytoplasm | 4.1.3.39 | COBRAProtein1040 [BMD_1715] or COBRAProtein1041 [BMD_3572] | -
bm01693: pyruvate dehydrogenase | NAD+ + Pyruvate + CoA -> NADH + CO2 + Acetyl-CoA | cytoplasm | - | COBRAProtein1116 [BMD_1221] and COBRAProtein1051 [BMD_1326] and COBRAProtein1052 [BMD_1327] and (COBRAProtein1061 [BMD_1328] or COBRAProtein1062 [BMD_1874]) and COBRAProtein57 [BMD_1329] | -
bm01555: Acetyl-CoA:D-glucosamine-1-phosphate N-acetyltransferase|glucosamine-1-phosphate N-acetyltransferase|Acetyl-CoA:D-glucosamine-1-phosphate N-acetyltransferase|G1PACT|acetyltransferase|glucosamine-1-phosphateN-acetyltransferase | Acetyl-CoA + alpha-D-Glucosamine1-phosphate -> H+ + CoA + N-Acetyl-D-glucosamine1-phosphate | cytoplasm | 2.3.1.157 | COBRAProtein351 [BMD_0067] | -
bm01550: UTP:N-acetyl-alpha-D-glucosamine-1-phosphate uridylyltransferase|UDP-N-acetylglucosamine diphosphorylase|UTP:N-acetyl-alpha-D-glucosamine-1-phosphate uridylyltransferase|UAGDP|UDP-N-acetylglucosamine pyrophosphorylase|UDP-N-acetylglucosaminediphosphorylase|udp-n-acetylglucosamine pyrophosphorylase | UTP + N-Acetyl-D-glucosamine1-phosphate <-> Diphosphate + UDP-N-acetyl-D-glucosamine | cytoplasm | 2.7.7.23 | COBRAProtein351 [BMD_0067] | -
bm00366: UDP-N-acetylglucosamine 1-carboxyvinyltransferase (murA) | Phosphoenolpyruvate + UDP-N-acetyl-D-glucosamine -> Orthophosphate + UDP-N-acetyl-3-(1-carboxyvinyl)-D-glucosamine | cytoplasm | 2.5.1.7 | COBRAProtein355 [BMD_5159] or COBRAProtein354 [BMD_5130] | -
bm00367: UDP-N-acetylmuramate dehydrogenase | H+ + NADPH + UDP-N-acetyl-3-(1-carboxyvinyl)-D-glucosamine -> NADP+ + UDP-N-acetylmuramate | cytoplasm | 1.3.1.98 | COBRAProtein356 [BMD_4263] | -
bm01199: UDP-N-acetylmuramate dehydrogenase | NADH + H+ + UDP-N-acetyl-3-(1-carboxyvinyl)-D-glucosamine -> NAD+ + UDP-N-acetylmuramate | cytoplasm | 1.3.1.98 | COBRAProtein356 [BMD_4263] | -
bm00419: uridine 5'-diphospho-N-acetylglucosamine-4-epimerase | UDP-N-acetyl-D-glucosamine -> UDP-N-acetyl-D-galactosamine | cytoplasm | 5.1.3.7 | - | -
bm01549: UDP-N-acetyl-D-glucosamine 2-epimerase|UDP-N-acetyl-D-glucosamine 2-epimerase (Hydrolysis) | H2O + UDP-N-acetyl-D-glucosamine <-> H+ + UDP + N-Acetyl-D-mannosamine | cytoplasm | 5.1.3.14 | COBRAProtein352 [BMD_5144] | -
bm01619: 3-Hydroxy-2-methylpropanoate:NAD+ oxidoreductase|3-hydroxyisobutyrate dehydrogenase|3-hydroxyacyl-CoA dehydrogenase | H2O + Acetyl-CoA + Acetoacetyl-CoA -> H+ + CoA + (S)-3-Hydroxy-3-methylglutaryl-CoA | cytoplasm | 4.2.1.17 | COBRAProtein110 [BMD_4718] | -
bm00502: hydroxymethylglutaryl-CoA lyase | (S)-3-Hydroxy-3-methylglutaryl-CoA -> Acetyl-CoA + Acetoacetate | cytoplasm | 4.1.3.4 | COBRAProtein484 [BMD_4394] or COBRAProtein483 [BMD_0978] | -
bm01633: Acetyl-CoA:carbon-dioxide ligase (ADP-forming) | Acetyl-CoA + Carboxybiotin-carboxyl-carrier protein <-> Malonyl-CoA + Holo-[carboxylase] | cytoplasm | 6.4.1.2 | COBRAProtein1109 [BMD_2463] and COBRAProtein464 [BMD_4277] and COBRAProtein465 [BMD_4447] and COBRAProtein467 [BMD_4761] and COBRAProtein468 [BMD_4762] | -
bm01649: acetyl-CoA:carbon-dioxide ligase (ADP-forming) | ATP + HCO3- + Holo-[carboxylase] <-> H+ + ADP + Orthophosphate + Carboxybiotin-carboxyl-carrier protein | cytoplasm | 6.3.4.14 | COBRAProtein1109 [BMD_2463] or COBRAProtein464 [BMD_4277] or COBRAProtein1110 [BMD_4477] | -
bm00503: 3-hydroxybutyrate dehydrogenase (bdh) | NADH + H+ + Acetoacetate <-> NAD+ + (R)-3-Hydroxybutanoate | cytoplasm | 1.1.1.30 | COBRAProtein486 [BMD_2297] or COBRAProtein485 [BMD_2166] | -
Rt_bm01696: Tr12 | H+ [cytoplasm] + (R)-3-Hydroxybutanoate [cytoplasm] <-> H+_e [extracellular] + (R)-3-Hydroxybutanoate_e [extracellular] | several | - | - | -
Rt_bm01022: butanoate transport in via proton symport | H+_e [extracellular] + Butanoicacid_e [extracellular] <-> H+ [cytoplasm] + Butanoicacid [cytoplasm] | several | - | COBRAProtein857 [BMD_2833] | -
bm00399: butyrate kinase | ATP + Butanoicacid -> ADP + Butanoylphosphate | cytoplasm | 2.7.2.7 | COBRAProtein385 [BMD_4427] | - Closed in the default model.
Rt_bm01027: glucose:H(+) symporter | H+_e [extracellular] + D-Glucose_e [extracellular] -> H+ [cytoplasm] + D-Glucose [cytoplasm] | several | - | COBRAProtein874 [BMD_1145] or COBRAProtein872 [BMD_0837] or COBRAProtein873 [BMD_1053] | -
bm00417: alpha-D-Glucose aldose-ketose-isomerase | D-Glucose <-> D-Fructose | cytoplasm | 5.3.1.5 | COBRAProtein318 [BMD_1858] | -
bm00336: fructokinase (scrK) | ATP + D-Fructose -> H+ + ADP + D-Fructose6-phosphate | cytoplasm | 2.7.1.4 | COBRAProtein327 [BMD_2041] or COBRAProtein326 [BMD_1144] or COBRAProtein328 [BMD_2586] | -
bm00259: D-glucose-6-phosphate aldose-ketose-isomerase | D-Glucose6-phosphate <-> D-Fructose6-phosphate | cytoplasm | 5.3.1.9 | COBRAProtein242 [BMD_4923] | -
bm00260: beta-D-Glucose 6-phosphate ketol-isomerase | beta-D-Glucose6-phosphate <-> D-Fructose6-phosphate | cytoplasm | 5.3.1.9 | COBRAProtein242 [BMD_4923] | -
bm00261: 6-phosphofructokinase | ATP + D-Fructose6-phosphate -> H+ + ADP + D-Fructose1,6-bisphosphate | cytoplasm | 2.7.1.11 | COBRAProtein243 [BMD_3977] | -
bm00263: fructose-bisphosphate aldolase | D-Fructose1,6-bisphosphate <-> D-Glyceraldehyde3-phosphate + Dihydroxyacetonephosphate | cytoplasm | 4.1.2.13 | COBRAProtein245 [BMD_5161] | -
bm00271: triosephosphate isomerase (TIM) | D-Glyceraldehyde3-phosphate <-> Dihydroxyacetonephosphate | cytoplasm | 5.3.1.1 | COBRAProtein250 [BMD_5036] | -
bm00334: fructose-bisphosphate aldolase | D-Fructose1-phosphate <-> Dihydroxyacetonephosphate + D-Glyceraldehyde | cytoplasm | 4.1.2.13 | COBRAProtein245 [BMD_5161] | -
bm00506: aldehyde dehydrogenase (NAD+) | NAD+ + H2O + D-Glyceraldehyde -> NADH + 2 H+ + D-Glycerate | cytoplasm | 1.2.1.3 | COBRAProtein85 [BMD_3376] or COBRAProtein84 [BMD_2096] or COBRAProtein83 [BMD_1546] | -
bm00205: tartrate decarboxylase | H+ + L-tartarate <-> CO2 + D-Glycerate | cytoplasm | 4.1.1.73 | COBRAProtein210 [BMD_1915] | -
bm00383: glycerate kinase | ATP + D-Glycerate -> H+ + ADP + 3-Phospho-D-glycerate | cytoplasm | 2.7.1.31 | COBRAProtein381 [BMD_2747] | -
bm00031: D-3-phosphoglycerate dehydrogenase (serA) | NAD+ + 3-Phospho-D-glycerate -> NADH + H+ + 3-Phosphonooxypyruvate | cytoplasm | 1.1.1.95 | COBRAProtein44 [BMD_4351] or COBRAProtein43 [BMD_2386] | -
bm00273: phosphoglycerate kinase (pgk) | ADP + 3-Phospho-D-glyceroylphosphate <-> ATP + 3-Phospho-D-glycerate | cytoplasm | 2.7.2.3 | COBRAProtein253 [BMD_5037] | -
bm00275: phosphoglycerate mutase | 2-Phospho-D-glycerate <-> 3-Phospho-D-glycerate | cytoplasm | 5.4.2.11, 5.4.2.12 | - | -
bm00430: glyoxylate reductase | NADH + H+ + Hydroxypyruvate <-> NAD+ + D-Glycerate | cytoplasm | 1.1.1.26 | COBRAProtein417 [BMD_4963] | -
bm01222: glycerate 2-kinase | ATP + D-Glycerate -> H+ + ADP + 2-Phospho-D-glycerate | cytoplasm | 2.7.1.165 | COBRAProtein381 [BMD_2747] | -
bm00276: enolase (eno) | 2-Phospho-D-glycerate <-> H2O + Phosphoenolpyruvate | cytoplasm | 4.2.1.11 | COBRAProtein257 [BMD_5034] | -
bm00277: pyruvate kinase (pyk) | H+ + ADP + Phosphoenolpyruvate -> Pyruvate + ATP | cytoplasm | 2.7.1.40 | COBRAProtein259 [BMD_4760] or COBRAProtein258 [BMD_1526] | -
bm00832: pyruvate kinase | H+ + Phosphoenolpyruvate + dADP -> Pyruvate + dATP | cytoplasm | 2.7.1.40 | COBRAProtein258 [BMD_1526] or COBRAProtein259 [BMD_4760] | -
bm00922: uridine kinase | dATP + Cytidine -> H+ + CMP + dADP | cytoplasm | 2.7.1.48 | COBRAProtein705 [BMD_4589] | -
bm00830: adenylate kinase | ATP + dAMP <-> ADP + dADP | cytoplasm | 2.7.4.3 | COBRAProtein525 [BMD_0155] | -
bm00831: nucleoside-diphosphate kinase | ATP + dADP -> ADP + dATP | cytoplasm | 2.7.4.6 | COBRAProtein677 [BMD_4314] | - Closed in the default model.
bm00928: uridine kinase | dATP + Uridine -> H+ + dADP + UDP-N-acetylmuramoyl-L-alanyl-D-glutamyl-meso-2,6-diaminopimeloyl-D-alanyl-D-alanine | cytoplasm | 2.7.1.48 | COBRAProtein705 [BMD_4589] | -
bm00937: ribonucleoside-triphosphate reductase | ATP + thioredoxindithiol <-> H2O + thioredoxindisulfide + dATP | cytoplasm | 1.17.4.2 | - | -
Re_bm00986: PTS system, glucose-specific IIA component | Phosphoenolpyruvate [cytoplasm] + D-Glucose_e [extracellular] -> Pyruvate [cytoplasm] + D-Glucose6-phosphate [cytoplasm] | several | 2.7.1.199 | COBRAProtein809 [BMD_1282] or COBRAProtein246 [BMD_4004] | -
Rt_bm00989: PTS system, fructose-specific IIC component | Phosphoenolpyruvate [cytoplasm] + D-Fructose_e [extracellular] -> Pyruvate [cytoplasm] + D-Fructose1-phosphate [cytoplasm] | several | 2.7.1.202 | COBRAProtein814 [BMD_2088] or COBRAProtein810 [BMD_1570] or COBRAProtein811 [BMD_1571] or COBRAProtein812 [BMD_1572] or COBRAProtein813 [BMD_1573] | -
bm00333: 1-phosphofructokinase | ATP + D-Fructose1-phosphate -> H+ + ADP + D-Fructose1,6-bisphosphate | cytoplasm | 2.7.1.56 | COBRAProtein324 [BMD_2087] | -
Rt_bm00991: PTS system, N-acetylglucosamine-specific IIC component | Phosphoenolpyruvate [cytoplasm] + N-Acetyl-D-glucosamine_e [extracellular] -> Pyruvate [cytoplasm] + N-Acetyl-D-glucosamine6-phosphate [cytoplasm] | several | 2.7.1.193 | COBRAProtein816 [BMD_1161] | -
bm00378: glycerone-phosphate phosphate-lyase (methylglyoxal-forming) | Dihydroxyacetonephosphate -> Orthophosphate + Methylglyoxal | cytoplasm | 4.2.3.3 | COBRAProtein371 [BMD_1366] | -
bm00509: glycerol-3-phosphate dehydrogenase | NAD+ + sn-Glycerol3-phosphate <-> NADH + H+ + Dihydroxyacetonephosphate | cytoplasm | 1.1.1.94 | COBRAProtein488 [BMD_4324] | -
bm00658: quinolinate synthase | Dihydroxyacetonephosphate + Iminoaspartate -> 2 H2O + Orthophosphate + Pyridine-2,3-dicarboxylate | cytoplasm | 2.5.1.72 | COBRAProtein540 [BMD_4636] | -
bm00702: alkaline phosphatase D | H2O + Dihydroxyacetonephosphate -> Orthophosphate + Glycerone | cytoplasm | 3.1.3.1 | COBRAProtein587 [BMD_5082] or COBRAProtein528 [BMD_1205] or COBRAProtein529 [BMD_1496] | -
bm00272: glyceraldehyde 3-phosphate dehydrogenase (gapA) | NAD+ + Orthophosphate + D-Glyceraldehyde3-phosphate <-> NADH + H+ + 3-Phospho-D-glyceroylphosphate | cytoplasm | 1.2.1.12 | COBRAProtein252 [BMD_5038] or COBRAProtein251 [BMD_4746] | -
bm00301: transketolase (tktA, tktB) | D-Erythrose4-phosphate + D-Xylulose5-phosphate <-> D-Glyceraldehyde3-phosphate + D-Fructose6-phosphate | cytoplasm | 2.2.1.1 | COBRAProtein297 [BMD_4073] or COBRAProtein296 [BMD_3267] | 17086410, 13664899, 193830
bm00299: 6-phospho-3-hexuloisomerase | D-Fructose6-phosphate <-> D-arabino-3-Hexulose6-phosphate | cytoplasm | 5.3.1.27 | COBRAProtein292 [BMD_0890] | 17086410, 6412681
bm00300: 3-hexulose-6-phosphate synthase (hxlA) | D-arabino-3-Hexulose6-phosphate <-> Formaldehyde + D-Ribulose5-phosphate | cytoplasm | 4.1.2.43 | COBRAProtein294 [BMD_1519] or COBRAProtein293 [BMD_0891] or COBRAProtein295 [BMD_2971] | 193830, 17086410
bm00203: aldehyde dehydrogenase (formaldehyde, NAD) formaldehyde dehydrogenase | NAD+ + H2O + Formaldehyde <-> NADH + 2 H+ + Formate | cytoplasm | 1.2.98.1 | - | -
bm00386: formate dehydrogenase | NAD+ + Formate -> NADH + CO2 | cytoplasm | 1.2.1.2 | COBRAProtein382 [BMD_5026] | -
bm00304: ribulose-phosphate 3-epimerase | D-Ribulose5-phosphate <-> D-Xylulose5-phosphate | cytoplasm | 5.1.3.1 | COBRAProtein300 [BMD_4220] | -
bm00303: transketolase (tktA, tktB) | D-Xylulose5-phosphate + D-Ribose5-phosphate <-> D-Glyceraldehyde3-phosphate + Sedoheptulose7-phosphate | cytoplasm | 2.2.1.1 | COBRAProtein297 [BMD_4073] or COBRAProtein296 [BMD_3267] | -
bm00302: transaldolase | D-Glyceraldehyde3-phosphate + Sedoheptulose7-phosphate <-> D-Erythrose4-phosphate + D-Fructose6-phosphate | cytoplasm | 2.2.1.2 | COBRAProtein299 [BMD_5160] or COBRAProtein298 [BMD_1847] | -
bm00369: glucosamine-fructose-6-phosphate aminotransferase (isomerizing) (glmS) | L-Glutamine + D-Fructose6-phosphate -> L-Glutamate + D-Glucosamine6-phosphate | cytoplasm | 2.6.1.16 | COBRAProtein358 [BMD_0192] | -
bm00360: phosphoglycerate mutase (gpm) | D-Glucosamine6-phosphate <-> alpha-D-Glucosamine1-phosphate | cytoplasm | 5.4.2.10 | COBRAProtein350 [BMD_0191] | -
bm00368: glucosamine-6-phosphate deaminase (nagB) | H2O + D-Glucosamine6-phosphate -> Ammonia + D-Fructose6-phosphate | cytoplasm | 3.5.99.6 | COBRAProtein357 [BMD_1159] | -
bm00309: deoxyribose-phosphate aldolase | 2-Deoxy-D-ribose5-phosphate <-> Acetaldehyde + D-Glyceraldehyde3-phosphate | cytoplasm | 4.1.2.4 | COBRAProtein306 [BMD_2814] | -
bm00414: aldehyde dehydrogenase (NAD+) | NAD+ + H2O + Acetaldehyde -> NADH + 2 H+ + Acetate | cytoplasm | 1.2.1.3 | COBRAProtein85 [BMD_3376] or COBRAProtein84 [BMD_2096] or COBRAProtein83 [BMD_1546] | -
bm00793: pyridoxine biosynthesis protein | L-Glutamine + D-Glyceraldehyde3-phosphate + D-Ribulose5-phosphate -> 3 H2O + H+ + L-Glutamate + Orthophosphate + Pyridoxalphosphate | cytoplasm | 4.3.3.6 | COBRAProtein655 [BMD_2328] or COBRAProtein653 [BMD_0015] or COBRAProtein654 [BMD_0016] | -
bm00305: D-Ribose-5-phosphate ketol-isomerase | D-Ribose5-phosphate <-> D-Ribulose5-phosphate | cytoplasm | 5.3.1.6 | COBRAProtein301 [BMD_1032] or COBRAProtein302 [BMD_5148] | -
bm00650: GTP cyclohydrolase II (ribA) | D-Ribulose5-phosphate -> H+ + Formate + 3,4-Dihydroxy-2-butanone4-phosphate | cytoplasm | 4.1.99.12 | COBRAProtein530 [BMD_1278] | -
bm00651: 6,7-dimethyl-8-ribityllumazine synthase | 4-(1-D-Ribitylamino)-5-amino-2,6-dihydroxypyrimidine + 3,4-Dihydroxy-2-butanone4-phosphate -> 2 H2O + H+ + Orthophosphate + 6,7-Dimethyl-8-(D-ribityl)lumazine | cytoplasm | 2.5.1.78 | COBRAProtein533 [BMD_1279] | -
bm00652: riboflavin synthase alpha chain | 2 H+ + 2 6,7-Dimethyl-8-(D-ribityl)lumazine -> 4-(1-D-Ribitylamino)-5-amino-2,6-dihydroxypyrimidine + Riboflavin | cytoplasm | 2.5.1.9 | COBRAProtein534 [BMD_1277] | -
bm00653: riboflavin kinase / FMN adenylyltransferase | ATP + Riboflavin -> H+ + ADP + FMN | cytoplasm | 2.7.1.26 | COBRAProtein536 [BMD_4134] or COBRAProtein535 [BMD_3586] | -
bm00654: FMN reductase | H+ + NADPH + FMN -> NADP+ + FMNH2 | cytoplasm | 1.5.1.38, 1.5.1.39 | COBRAProtein538 [BMD_4700] or COBRAProtein537 [BMD_2995] | -
bm01176: nitronate monooxygenase | O2 + FMNH2 + Ethylnitronate -> H2O + Acetaldehyde + Nitrite + FMN | cytoplasm | 1.13.12.16 | COBRAProtein1046 [BMD_0306] | -
bm00655: riboflavin kinase / FMN adenylyltransferase | H+ + ATP + FMN -> Diphosphate + FAD | cytoplasm | 2.7.7.2 | COBRAProtein536 [BMD_4134] or COBRAProtein535 [BMD_3586] | -
Rt_bm01102: riboflavin transport in/out via proton symport | H+_e [extracellular] + Riboflavin_e [extracellular] <-> H+ [cytoplasm] + Riboflavin [cytoplasm] | several | - | COBRAProtein991 [BMD_4350] | -
Rt_bm01692: fructose transport | H+ [cytoplasm] + D-Fructose [cytoplasm] <-> H+_e [extracellular] + D-Fructose_e [extracellular] | several | - | COBRAProtein814 [BMD_2088] or COBRAProtein1115 [BMD_4215] | -
Rt_bm01032: Gluconate permease | H+_e [extracellular] + D-Gluconicacid [extracellular] -> H+ [cytoplasm] + D-Gluconicacid [cytoplasm] | several | - | COBRAProtein878 [BMD_1136] or COBRAProtein877 [BMD_0756] or COBRAProtein879 [BMD_1492] or COBRAProtein883 [BMD_2748] or COBRAProtein880 [BMD_1658] or COBRAProtein881 [BMD_2296] or COBRAProtein882 [BMD_2639] | -
bm00314: gluconokinase | ATP + D-Gluconicacid -> H+ + ADP + 6-Phospho-D-gluconate | cytoplasm | 2.7.1.12 | COBRAProtein310 [BMD_0754] | -
bm00298: 6-phosphogluconate dehydrogenase (gnd) | NADP+ + 6-Phospho-D-gluconate -> CO2 + NADPH + D-Ribulose5-phosphate | cytoplasm | 1.1.1.44, 1.1.1.343 | COBRAProtein291 [BMD_5197] or COBRAProtein290 [BMD_3266] or COBRAProtein289 [BMD_0753] | 17086410, 17649
bm01167: phosphogluconate dehydrogenase (NAD+-dependent, decarboxylating) | NAD+ + 6-Phospho-D-gluconate -> NADH + CO2 + D-Ribulose5-phosphate | cytoplasm | 1.1.1.343 | COBRAProtein289 [BMD_0753] or COBRAProtein290 [BMD_3266] or COBRAProtein291 [BMD_5197] | -
Rt_bm01038: allantoin transport in via proton symport | H+_e [extracellular] + Allantoin_e [extracellular] -> H+ [cytoplasm] + Allantoin [cytoplasm] | several | - | COBRAProtein890 [BMD_3361] or COBRAProtein889 [BMD_2216] | -
Rt_bm01049: malate-H+/Na+-lactate antiporter | L-Lactate [cytoplasm] + 2 H+_e [extracellular] + Sodium [cytoplasm] + (S)-Malate_e [extracellular] <-> 2 H+ [cytoplasm] + (S)-Malate [cytoplasm] + Sodium_e [extracellular] + L-Lactate_e [extracellular] | several | - | COBRAProtein907 [BMD_2004] | -
bm00446: malate dehydrogenase | FAD + (S)-Malate -> Oxaloacetate + FADH2 | cytoplasm | 1.1.5.4 | COBRAProtein424 [BMD_2731] | -
Rt_bm00975: sodium ABC transport system | H2O [cytoplasm] + ATP [cytoplasm] + Sodium_e [extracellular] -> H+ [cytoplasm] + ADP [cytoplasm] + Orthophosphate [cytoplasm] + Sodium [cytoplasm] | several | - | (COBRAProtein793 [BMD_1197] and COBRAProtein792 [BMD_1196]) or (COBRAProtein790 [BMD_0578] and COBRAProtein791 [BMD_0579]) | -
Rt_bm01057: Sodium-alanine symporter | Sodium_e [extracellular] + L-Alanine_e [extracellular] <-> L-Alanine [cytoplasm] + Sodium [cytoplasm] | several | - | COBRAProtein915 [BMD_0335] or COBRAProtein916 [BMD_0805] or COBRAProtein917 [BMD_3967] | -
bm00692: 8-amino-7-oxononanoate synthase | L-Alanine + H+ + Pimeloyl-CoA -> CO2 + CoA + 8-Amino-7-oxononanoate | cytoplasm | 2.3.1.47 | COBRAProtein579 [BMD_3693] | -
Rt_bm01074: L-proline transport in via sodium symport | L-Proline_e [extracellular] + Sodium_e [extracellular] <-> L-Proline [cytoplasm] + Sodium [cytoplasm] | several | - | COBRAProtein951 [BMD_0210] or COBRAProtein952 [BMD_0303] or COBRAProtein953 [BMD_0392] or COBRAProtein954 [BMD_0806] or COBRAProtein955 [BMD_0835] or COBRAProtein858 [BMD_0908] or COBRAProtein956 [BMD_0941] or COBRAProtein957 [BMD_1057] or COBRAProtein958 [BMD_1077] or COBRAProtein959 [BMD_1207] or COBRAProtein960 [BMD_1892] or COBRAProtein961 [BMD_2272] or COBRAProtein962 [BMD_4353] or COBRAProtein963 [BMD_4751] or COBRAProtein964 [BMD_5011] or COBRAProtein965 [BMD_5092] or COBRAProtein966 [BMD_5244] | -
bm00142: proline dehydrogenase | FAD + L-Proline -> H+ + FADH2 + (S)-1-Pyrroline-5-carboxylate | cytoplasm | 1.5.0.0 | COBRAProtein153 [BMD_5071] or COBRAProtein152 [BMD_4994] or COBRAProtein151 [BMD_3814] | -
bm00143: pyrroline-5-carboxylate reductase (proC) | 2 H+ + NADPH + (S)-1-Pyrroline-5-carboxylate -> NADP+ + L-Proline | cytoplasm | 1.5.1.2 | COBRAProtein156 [BMD_4400] or COBRAProtein155 [BMD_2243] or COBRAProtein154 [BMD_1968] | -
bm00144: pyrroline-5-carboxylate reductase (proC) | NADH + 2 H+ + (S)-1-Pyrroline-5-carboxylate -> NAD+ + L-Proline | cytoplasm | 1.5.1.2 | COBRAProtein156 [BMD_4400] or COBRAProtein155 [BMD_2243] or COBRAProtein154 [BMD_1968] | -
bm00150: 1-pyrroline-5-carboxylate dehydrogenase (putA) | 2 H2O + NADP+ + (S)-1-Pyrroline-5-carboxylate -> H+ + L-Glutamate + NADPH | cytoplasm | 1.2.1.88 | COBRAProtein146 [BMD_3813] or COBRAProtein145 [BMD_0662] | -
Rt_bm01056: glycine transport | H+_e [extracellular] + Glycine_e [extracellular] <-> H+ [cytoplasm] + Glycine [cytoplasm] | several | - | COBRAProtein914 [BMD_0391] | -
bm00250: aminopeptidase | H2O + gly-asp-L <-> L-Aspartate + Glycine | cytoplasm | 3.4.11.18 | COBRAProtein218 [BMD_4809] or COBRAProtein215 [BMD_0156] or COBRAProtein216 [BMD_0304] or COBRAProtein217 [BMD_1590] | -
bm00004: asparagine synthase (glutamine-hydrolysing, asnB) | Ammonia + L-Aspartate + ATP -> H+ + AMP + Diphosphate + L-Asparagine | cytoplasm | 6.3.5.4 | COBRAProtein6 [BMD_1109] or COBRAProtein5 [BMD_0656] | -
Rt_bm01068: L-asparagine transport in via proton symport | H+_e [extracellular] + L-Asparagine [extracellular] <-> H+ [cytoplasm] + L-Asparagine [cytoplasm] | several | - | COBRAProtein942 [BMD_2806] or COBRAProtein937 [BMD_1577] or COBRAProtein938 [BMD_2021] or COBRAProtein939 [BMD_2022] or COBRAProtein936 [BMD_1576] or COBRAProtein935 [BMD_1575] or COBRAProtein940 [BMD_2023] or COBRAProtein941 [BMD_2024] | -
bm00024: aspartate kinase (lysC) | L-Aspartate + ATP -> ADP + 4-Phospho-L-aspartate | cytoplasm | 2.7.2.4 | COBRAProtein35 [BMD_4713] or COBRAProtein34 [BMD_4125] or COBRAProtein33 [BMD_2089] | -
bm00025: aspartate-semialdehyde dehydrogenase | H+ + NADPH + 4-Phospho-L-aspartate -> NADP+ + Orthophosphate + L-Aspartate4-semialdehyde | cytoplasm | 1.2.1.11 | COBRAProtein36 [BMD_4126] | -
bm00026: homoserine dehydrogenase | H+ + NADPH + L-Aspartate4-semialdehyde -> NADP+ + L-Homoserine | cytoplasm | 1.1.1.3 | COBRAProtein37 [BMD_4962] | 28123, 6806243
bm00028: homoserine kinase | ATP + L-Homoserine -> H+ + ADP + O-Phospho-L-homoserine | cytoplasm | 2.7.1.39 | COBRAProtein39 [BMD_4960] | -
bm00029: threonine synthase ( thrC) | H2O + O-Phospho-L-homoserine -> Orthophosphate + L-Threonine | cytoplasm | 4.2.3.1 | COBRAProtein41 [BMD_4961] or COBRAProtein40 [BMD_3406] | -
bm00030: L-threonine ammonia-lyase (2-oxobutanoate-forming) | L-Threonine -> Ammonia + 2-Oxobutanoate | cytoplasm | 4.3.1.19 | COBRAProtein42 [BMD_4043] | 241742, 15927046
Rt_bm01075: L-threonine transport in via proton symport | H+_e [extracellular] + L-Threonine [extracellular] <-> H+ [cytoplasm] + L-Threonine [cytoplasm] | several | - | COBRAProtein967 [BMD_1530] or COBRAProtein968 [BMD_1550] or COBRAProtein969 [BMD_2531] or COBRAProtein970 [BMD_3169] or COBRAProtein971 [BMD_3255] or COBRAProtein972 [BMD_3365] or COBRAProtein922 [BMD_3520] or COBRAProtein973 [BMD_3966] | -
Rt_bm01076: homoserine/threonine resistance transporter | H+ [cytoplasm] + L-Threonine [extracellular] <-> L-Threonine [cytoplasm] + H+_e [extracellular] | several | - | COBRAProtein967 [BMD_1530] or COBRAProtein968 [BMD_1550] or COBRAProtein969 [BMD_2531] or COBRAProtein970 [BMD_3169] or COBRAProtein971 [BMD_3255] or COBRAProtein972 [BMD_3365] or COBRAProtein922 [BMD_3520] or COBRAProtein973 [BMD_3966] | -
Rt_bm01060: L-Lysine Exporter | L-Lysine [cytoplasm] + H+_e [extracellular] <-> H+ [cytoplasm] + L-Lysine_e [extracellular] | several | - | COBRAProtein921 [BMD_2148] or COBRAProtein922 [BMD_3520] | -
Rt_bm01062: D-serine/D-alanine/glycine transporter | H+_e [extracellular] + D-Serine_e [extracellular] <-> H+ [cytoplasm] + D-Serine [cytoplasm] | several | - | COBRAProtein914 [BMD_0391] | -
bm00035: D-serine dehydratase (dsdA) | D-Serine -> Pyruvate + Ammonia | cytoplasm | 4.3.1.18 | COBRAProtein51 [BMD_2040] | - Closed in the default model.
Rt_bm01066: transport of cysteine | H+_e [extracellular] + L-Cysteine [extracellular] <-> H+ [cytoplasm] + L-Cysteine [cytoplasm] | several | - | COBRAProtein942 [BMD_2806] or COBRAProtein937 [BMD_1577] or COBRAProtein938 [BMD_2021] or COBRAProtein939 [BMD_2022] or COBRAProtein936 [BMD_1576] or COBRAProtein935 [BMD_1575] or COBRAProtein940 [BMD_2023] or COBRAProtein941 [BMD_2024] | -
bm01143: cysteine desulfurase | L-Cysteine + [Enzyme]-cysteine -> L-Alanine + [Enzyme]-S-sulfanylcysteine | cytoplasm | 2.8.1.7 | COBRAProtein1022 [BMD_2770] or COBRAProtein1023 [BMD_4605] or COBRAProtein1024 [BMD_4639] or COBRAProtein1025 [BMD_4790] | -
bm01218: cystathionine gamma-synthase | L-Cysteine + O-Acetyl-L-homoserine -> Acetate + L-Cystathionine | cytoplasm | 2.5.1.48 | COBRAProtein70 [BMD_1396] or COBRAProtein71 [BMD_1878] | -
bm01217: Deleted entry | H2O + L-Cystathionine -> Pyruvate + Ammonia + L-Homocysteine | cytoplasm | 4.1.1.13 | COBRAProtein64 [BMD_1397] or COBRAProtein65 [BMD_4937] | -
bm01219: cystathionine gamma-synthase | L-Cysteine + O-Succinyl-L-homoserine -> Succinate + L-Cystathionine | cytoplasm | 2.5.1.48 | COBRAProtein70 [BMD_1396] or COBRAProtein71 [BMD_1878] | -
Rt_bm01072: Branched chain amino acid:H+ symporter (leucine) | H+_e [extracellular] + L-Leucine_e [extracellular] <-> H+ [cytoplasm] + L-Leucine [cytoplasm] | several | - | COBRAProtein946 [BMD_2938] and COBRAProtein947 [BMD_2939] and COBRAProtein948 [BMD_2940] and COBRAProtein949 [BMD_2941] and COBRAProtein950 [BMD_2942] | -
bm00097: leucine dehydrogenase | Ammonia + NADH + H+ + 4-Methyl-2-oxopentanoate <-> NAD+ + H2O + L-Leucine | cytoplasm | 1.4.1.9 | COBRAProtein106 [BMD_4428] | -
bm00253: Gly-Leu aminopeptidase | H2O + Gly-Leu <-> Glycine + L-Leucine | cytoplasm | 3.4.11.18 | COBRAProtein219 [BMD_4947] or COBRAProtein218 [BMD_4809] or COBRAProtein215 [BMD_0156] or COBRAProtein216 [BMD_0304] or COBRAProtein217 [BMD_1590] | -
bm00251: aminopeptidase | H2O + Gly-Gln <-> L-Glutamine + Glycine | cytoplasm | 3.4.11.18 | COBRAProtein218 [BMD_4809] or COBRAProtein215 [BMD_0156] or COBRAProtein216 [BMD_0304] or COBRAProtein217 [BMD_1590] | -
bm00164: glutamine amidotransferase (hisH):cyclase (hisF) | L-Glutamine + N-(5-Phospho-D-1-ribulosylformimino)-5-amino-1-(5-phospho-D-ribosyl)-4-imidazolecarboxamide -> H+ + L-Glutamate + D-erythro-1-(Imidazol-4-yl)glycerol3-phosphate + 1-(5-Phosphoribosyl)-5-amino-4-imidazolecarboxamide | cytoplasm | 2.4.2.0, 4.1.3.0 | COBRAProtein168 [BMD_5055] and COBRAProtein167 [BMD_5053] | -
bm00808: phosphoribosylaminoimidazolecarboxamide formyltransferase / IMP cyclohydrolase | 1-(5-Phosphoribosyl)-5-amino-4-imidazolecarboxamide + 10-Formyltetrahydrofolate -> Tetrahydrofolate + 1-(5-Phosphoribosyl)-5-formamido-4-imidazolecarboxamide | cytoplasm | 2.1.2.3 | COBRAProtein669 [BMD_0281] | -
bm00165: imidazoleglycerol-phosphate dehydratase | D-erythro-1-(Imidazol-4-yl)glycerol3-phosphate -> H2O + 3-(Imidazol-4-yl)-2-oxopropylphosphate | cytoplasm | 4.2.1.19 | COBRAProtein169 [BMD_5056] | -
bm00767: adenosylcobyric acid synthase | 4 H2O + 4 ATP + 4 L-Glutamine + Adenosylcobyrinatea,cdiamide -> 4 H+ + 4 L-Glutamate + 4 ADP + 4 Orthophosphate + Adenosylcobyrinatehexaamide | cytoplasm | 6.3.5.10 | COBRAProtein636 [BMD_2964] | -
bm00768: adenosylcobyric acid:(R)-1-aminopropan-2-ol ligase (ADP-forming) | ATP + Adenosylcobyrinatehexaamide + (R)-1-aminopropan-2-ol -> H+ + ADP + Orthophosphate + Adenosylcobinamide | cytoplasm | 6.3.1.10 | COBRAProtein637 [BMD_1951] | -
bm00770: adenosylcobinamide kinase | GTP + Adenosylcobinamide -> H+ + Adenosylcobinamidephosphate + GDP | cytoplasm | 2.7.1.156 | COBRAProtein638 [BMD_1953] | -
bm00772: adenosylcobinamide kinase | H+ + GTP + Adenosylcobinamidephosphate -> Diphosphate + adenosine-GDP-cobinamide | cytoplasm | 2.7.7.62 | COBRAProtein638 [BMD_1953] | 12408752, 18588505
bm00778: adenosylcobalamin (5'-phosphate) synthase | adenosine-GDP-cobinamide + alpha-Ribazole -> H+ + Cobamidecoenzyme + GMP | cytoplasm | 2.7.8.26 | COBRAProtein642 [BMD_1954] | -
Rt_bm01103: adenosylcobalamin (5'-phosphate) synthase | Cobamidecoenzyme [cytoplasm] <-> Cobamidecoenzyme [extracellular] | several | 2.7.8.26 | COBRAProtein642 [BMD_1954] | -
bm00771: adenosylcobinamide kinase | ATP + Adenosylcobinamide -> H+ + ADP + Adenosylcobinamidephosphate | cytoplasm | 2.7.1.156 | COBRAProtein638 [BMD_1953] | -
bm00775: adenosylcobyric acid:(R)-1-aminopropan-2-yl phosphate ligase | ATP + Adenosylcobyrinatehexaamide + D-1-Aminopropan-2-olO-phosphate -> H+ + ADP + Orthophosphate + Adenosylcobinamidephosphate | cytoplasm | 6.3.1.10 | COBRAProtein637 [BMD_1951] | -
bm00870: carbamoyl-phosphate synthase (carA:carB) | H2O + 2 ATP + L-Glutamine + HCO3- -> 2 H+ + L-Glutamate + 2 ADP + Orthophosphate + Carbamoylphosphate | cytoplasm | 6.3.5.5 | (COBRAProtein30 [BMD_0683] and COBRAProtein29 [BMD_0682]) or (COBRAProtein32 [BMD_4241] and COBRAProtein31 [BMD_4240]) | -
bm00871: carbamoyl-phosphate:L-aspartate carbamoyltransferase | L-Aspartate + Carbamoylphosphate -> H+ + Orthophosphate + N-Carbamoyl-L-aspartate | cytoplasm | 2.1.3.2 | COBRAProtein698 [BMD_4243] | -
bm00872: dihydroorotase | H2O + (S)-Dihydroorotate <-> H+ + N-Carbamoyl-L-aspartate | cytoplasm | 3.5.2.3 | COBRAProtein700 [BMD_4242] or COBRAProtein699 [BMD_1487] | -
bm00891: CTP synthase | H2O + ATP + L-Glutamine + UTP -> 2 H+ + L-Glutamate + ADP + Orthophosphate + CTP | cytoplasm | 6.3.4.2 | COBRAProtein712 [BMD_5165] | -
bm00528: isoheptadecanoyl-phosphatidate cytidylyltransferase | 1,2-diisoheptadecanoyl-sn-glycerol 3-phosphate + CTP <-> Diphosphate + CDP-1,2-diisoheptadecanoylglycerol | cytoplasm | 2.7.7.41 | COBRAProtein494 [BMD_4147] | -
bm00534: isoheptadecanoyl-CDPdiacylglycerol-serine O-phosphatidyltransferase | L-Serine + CDP-1,2-diisoheptadecanoylglycerol -> H+ + CMP + Diisoheptadecanoylphosphatidylserine | cytoplasm | 2.7.8.8 | COBRAProtein495 [BMD_2572] and COBRAProtein496 [BMD_4575] | -
bm00540: isoheptadecanoyl-phosphatidylserine decarboxylase | 2 H+ + Diisoheptadecanoylphosphatidylserine <-> CO2 + Diisoheptadecanoylphosphatidylethanolamine | cytoplasm | 4.1.1.65 | COBRAProtein497 [BMD_4574] | -
bm00567: isoheptadecanoyl-CDPdiacylglycerol:sn-glycerol-3-phosphate 3-phosphatidyltransferase | sn-Glycerol3-phosphate + CDP-1,2-diisoheptadecanoylglycerol <-> CMP + Diisoheptadecanoylphosphatidylglycerophosphate | cytoplasm | 2.7.8.5 | COBRAProtein502 [BMD_4108] | -
bm00573: isoheptadecanoyl-Phosphatidylglycerophosphate phosphohydrolase | H2O + Diisoheptadecanoylphosphatidylglycerophosphate -> H+ + Orthophosphate + Diisoheptadecanoylphosphatidylglycerol | cytoplasm | 3.1.3.27 | COBRAProtein498 [BMD_0750] or COBRAProtein499 [BMD_4965] | -
bm00591: isoheptadecanoyl-lysylphosphatidylglycerol synthesis | H+ + ATP + L-Lysine + Diisoheptadecanoylphosphatidylglycerol -> AMP + Diphosphate + Isoheptadecanoyllysylphophatidylglycerol | cytoplasm | - | - | -
bm00529: anteisoheptadecanoyl-phosphatidate cytidylyltransferase | 1,2-dianteisoheptadecanoyl-sn-glycerol 3-phosphate + CTP <-> Diphosphate + CDP-1,2-dianteisoheptadecanoylglycerol | cytoplasm | 2.7.7.41 | COBRAProtein494 [BMD_4147] | -
bm00535: anteisoheptadecanoyl-CDPdiacylglycerol-serine O-phosphatidyltransferase | L-Serine + CDP-1,2-dianteisoheptadecanoylglycerol -> H+ + CMP + Dianteisoheptadecanoylphosphatidylserine | cytoplasm | 2.7.8.8 | COBRAProtein495 [BMD_2572] and COBRAProtein496 [BMD_4575] | 636287, 6413355
bm00541: anteisoheptadecanoyl-phosphatidylserine decarboxylase | 2 H+ + Dianteisoheptadecanoylphosphatidylserine <-> CO2 + Dianteisoheptadecanoylphosphatidylethanolamine | cytoplasm | 4.1.1.65 | COBRAProtein497 [BMD_4574] | -
bm00568: anteisoheptadecanoyl-CDPdiacylglycerol:sn-glycerol-3-phosphate 3-phosphatidyltransferase | sn-Glycerol3-phosphate + CDP-1,2-dianteisoheptadecanoylglycerol <-> CMP + Dianteisoheptadecanoylphosphatidylglycerophosphate | cytoplasm | 2.7.8.5 | COBRAProtein502 [BMD_4108] | -
bm00574: anteisoheptadecanoyl-Phosphatidylglycerophosphate phosphohydrolase | H2O + Dianteisoheptadecanoylphosphatidylglycerophosphate -> H+ + Orthophosphate + Dianteisoheptadecanoylphosphatidylglycerol | cytoplasm | 3.1.3.27 | COBRAProtein498 [BMD_0750] or COBRAProtein499 [BMD_4965] | -
bm00592: anteisoheptadecanoyl-lysylphosphatidylglycerol synthesis | H+ + ATP + L-Lysine + Dianteisoheptadecanoylphosphatidylglycerol -> AMP + Diphosphate + Anteisoheptadecanoyllysylphophatidylglycerol | cytoplasm | - | - | -